1262874.0 (lanl/friendlyNets): D-Alanine metabolism
Organism: Eggerthella sp. CAG:1427
3 reactions and 3 genes.
The model file names no subsystems; reactions are grouped by the subsystem or pathway that their identifiers have in BiGG, VMH, KEGG or MetaCyc, so a group may be only a fragment of its pathway.

- L-Alanine ⇌ D-Alanine in the cytosol. alanine racemase (EC 5.1.1.1), encoded by CCY05487.1.
- D-Alanine + 2-Oxoglutarate ⇌ D-Glutamate + Pyruvate in the cytosol. D-Alanine:2-oxoglutarate aminotransferase (EC 2.6.1.21), encoded by CCY06051.1.
- ATP + 2 D-Alanine → ADP + Phosphate + H+ + Ala-Ala in the cytosol. D-AlanineD-Alanine ligase (ADP-forming) (EC 6.3.2.4), encoded by CCY05942.1.